L-alanine biosynthesis I in an organism or community that the file does not name
Subsystem of filtered-Reactions.tbl (DriesClose/Validation-PaRMMoSaHN), a genome-scale metabolic model of an organism or community that the file does not name. It holds 3 reactions and 1 gene.

- 2-Oxoglutarate + L-Leucine <=> L-Glutamate + 4MOP in the cytosol. L-Leucine:2-oxoglutarate aminotransferase (EC 2.6.1.42), encoded by OCPOBL_25670. KEGG R01090; MetaNetX MNXR96229.
- 2-Oxoglutarate + L-Valine <=> L-Glutamate + 3-Methyl-2-oxobutanoate in the cytosol. L-Valine:2-oxoglutarate aminotransferase (EC 2.6.1.42), encoded by OCPOBL_25670. KEGG R01214; MetaNetX MNXR96230.
- 2-Oxoglutarate + L-Isoleucine <=> L-Glutamate + 3MOP in the cytosol. L-Isoleucine:2-oxoglutarate aminotransferase (EC 2.6.1.42), encoded by OCPOBL_25670. KEGG R02199; MetaNetX MNXR96228.